Cardiolipin Biosynthesis CL(20:5(5Z,8Z,11Z,14Z,17Z)/20:3(11Z,14Z,17Z)/18:4(6Z,9Z,12Z,15Z)/20:5(5Z,8Z,11Z,14Z,17Z)) (SMP0249051)

Organism: Homo sapiens
Category: Metabolite Pathway / Metabolic

Summary
Cardiolipin (CL) is an important component of the inner mitochondrial membrane where it constitutes about 20% of the total lipid composition. It is essential for the optimal function of numerous enzymes that are involved in mitochondrial energy metabolism (Wikipedia). Cardiolipin biosynthesis occurs mainly in the mitochondria, but there also exists an alternative synthesis route for CDP-diacylglycerol that takes place in the endoplasmic reticulum. This second route may supplement this pathway. All membrane-localized enzymes are coloured dark green in the image. First, dihydroxyacetone phosphate (or glycerone phosphate) from glycolysis is used by the cytosolic enzyme glycerol-3-phosphate dehydrogenase [NAD(+)] to synthesize sn-glycerol 3-phosphate. Second, the mitochondrial outer membrane enzyme glycerol-3-phosphate acyltransferase esterifies an acyl-group to the sn-1 position of sn-glycerol 3-phosphate to form 1-acyl-sn-glycerol 3-phosphate (lysophosphatidic acid or LPA). Third, the enzyme 1-acyl-sn-glycerol-3-phosphate acyltransferase converts LPA into phosphatidic acid (PA or 1,2-diacyl-sn-glycerol 3-phosphate) by esterifying an acyl-group to the sn-2 position of the glycerol backbone. PA is then transferred to the inner mitochondrial membrane to continue cardiolipin synthesis. Fourth, magnesium-dependent phosphatidate cytidylyltransferase catalyzes the conversion of PA into CDP-diacylglycerol. Fifth, CDP-diacylglycerol--glycerol-3-phosphate 3-phosphatidyltransferase synthesizes phosphatidylglycerophosphate (PGP). Sixth, phosphatidylglycerophosphatase and protein-tyrosine phosphatase dephosphorylates PGP to form phosphatidylglycerol (PG). Last, cardiolipin synthase catalyzes the synthesis of cardiolipin by transferring a phosphatidyl group from a second CDP-diacylglycerol to PG. It requires a divalent metal cation cofactor.

Proteins
Glycerol-3-phosphate dehydrogenase [NAD(+)], cytoplasmic (GPD1, P21695); 1-Acyl-sn-glycerol-3-phosphate acyltransferase epsilon (AGPAT5, Q9NUQ2); Phosphatidate cytidylyltransferase 2 (CDS2, O95674); CDP-diacylglycerol--glycerol-3-phosphate 3-phosphatidyltransferase, mitochondrial (PGS1, Q32NB8); Phosphatidylglycerophosphatase and protein-tyrosine phosphatase 1 (PTPMT1, Q8WUK0); Cardiolipin synthase (CRLS1, Q9UJA2); Glycerol-3-phosphate acyltransferase

Genes in the diagram
GPAM

Metabolites
Coenzyme A; Cytidine monophosphate; Cytidine triphosphate; Dihydroxyacetone phosphate; Eicosapentaenoyl-CoA; Eicosatrienoyl-CoA; Glycerol 3-phosphate; Hydrogen Ion; LysoPA(20:5(5Z,8Z,11Z,14Z,17Z)/0:0); NAD; NADH; PG(16:0/16:0); Phosphate; Pyrophosphate; Water

Reactions among these elements
1. Dihydroxyacetone phosphate + NADH => Glycerol 3-phosphate + NAD; enzyme: Glycerol-3-phosphate dehydrogenase [NAD(+)], cytoplasmic (GPD1)
2. Eicosapentaenoyl-CoA + Glycerol 3-phosphate => Coenzyme A + LysoPA(20:5(5Z,8Z,11Z,14Z,17Z)/0:0); enzyme: Glycerol-3-phosphate acyltransferase (GPAM)

References
PMID 16678169, PMID 21173190, PMID 22409430, PMID 18238778, PMID 24549054, PMID 7772607, PMID 14702039, PMID 17974005